One subsystem of ecModel_batch (SysBioChalmers/EnzymeConstrained_humanModels), a genome-scale metabolic model of Homo sapiens: 56 reactions and 38 genes.

- ATP + tRNA(tyr) + tyrosine → pmet_HMR_5130 in the cytosol. (arm), encoded by YARS1 or YARS2.
- pmet_HMR_5130 [cytosol] + 3.6075e-05 prot_P54577 [extracellular] → AMP [cytosol] + L-tyrosyl-tRNA(tyr) [cytosol] + PPi [cytosol]. (No1), encoded by YARS1.
- pmet_HMR_5130 [cytosol] + 3.6075e-05 prot_Q9Y2Z4 [extracellular] → AMP [cytosol] + L-tyrosyl-tRNA(tyr) [cytosol] + PPi [cytosol]. (No2), encoded by YARS2.
- alanine + ATP + tRNA(ala) → pmet_HMR_5131 in the cytosol. (arm), encoded by AARS1 or AARS2.
- pmet_HMR_5131 [cytosol] + 2.3148e-06 prot_P49588 [extracellular] → AMP [cytosol] + L-alanyl-tRNA(ala) [cytosol] + PPi [cytosol]. (No1), encoded by AARS1.
- pmet_HMR_5131 [cytosol] + 2.3148e-06 prot_Q5JTZ9 [extracellular] → AMP [cytosol] + L-alanyl-tRNA(ala) [cytosol] + PPi [cytosol]. (No2), encoded by AARS2.
- arginine + ATP + tRNA(arg) → pmet_HMR_5132 in the cytosol. (arm), encoded by RARS1 or RARS2.
- pmet_HMR_5132 [cytosol] + 1.7921e-05 prot_P54136 [extracellular] → AMP [cytosol] + L-arginyl-tRNA(arg) [cytosol] + PPi [cytosol]. (No1), encoded by RARS1.
- pmet_HMR_5132 [cytosol] + 1.7921e-05 prot_Q5T160 [extracellular] → AMP [cytosol] + L-arginyl-tRNA(arg) [cytosol] + PPi [cytosol]. (No2), encoded by RARS2.
- asparagine + ATP + tRNA(asn) → pmet_HMR_5133 in the cytosol. (arm), encoded by NARS1 or NARS2.
- pmet_HMR_5133 [cytosol] + 2.7503e-05 prot_O43776 [extracellular] → AMP [cytosol] + L-asparaginyl-tRNA(asn) [cytosol] + PPi [cytosol]. (No1), encoded by NARS1.
- pmet_HMR_5133 [cytosol] + 2.7503e-05 prot_Q96I59 [extracellular] → AMP [cytosol] + L-asparaginyl-tRNA(asn) [cytosol] + PPi [cytosol]. (No2), encoded by NARS2.
- aspartate + ATP + tRNA(asp) → pmet_HMR_5134 in the cytosol. (arm), encoded by DARS1 or DARS2.
- pmet_HMR_5134 [cytosol] + 4.1459e-05 prot_P14868 [extracellular] → AMP [cytosol] + L-aspartyl-tRNA(asp) [cytosol] + PPi [cytosol]. (No1), encoded by DARS1.
- pmet_HMR_5134 [cytosol] + 4.1459e-05 prot_Q6PI48 [extracellular] → AMP [cytosol] + L-aspartyl-tRNA(asp) [cytosol] + PPi [cytosol]. (No2), encoded by DARS2.
- ATP + cysteine + tRNA(cys) → pmet_HMR_5135 in the cytosol. (arm), encoded by CARS1 or CARS2.
- pmet_HMR_5135 [cytosol] + 1.9562e-06 prot_P49589 [extracellular] → AMP [cytosol] + L-cysteinyl-tRNA(cys) [cytosol] + PPi [cytosol]. (No1), encoded by CARS1.
- pmet_HMR_5135 [cytosol] + 1.9562e-06 prot_Q9HA77 [extracellular] → AMP [cytosol] + L-cysteinyl-tRNA(cys) [cytosol] + PPi [cytosol]. (No2), encoded by CARS2.
- ATP [cytosol] + glutamine [cytosol] + tRNA(gln) [cytosol] + 9.9206e-05 prot_P47897 [extracellular] → AMP [cytosol] + L-glutaminyl-tRNA(gln) [cytosol] + PPi [cytosol]. (No1), encoded by QARS1.
- ATP + glutamate + tRNA(glu) → pmet_HMR_5137 in the cytosol. (arm), encoded by EARS2 or EPRS1.
- pmet_HMR_5137 [cytosol] + 0.0002354 prot_Q5JPH6 [extracellular] → AMP [cytosol] + L-glutamyl-tRNA(glu) [cytosol] + PPi [cytosol]. (No1), encoded by EARS2.
- pmet_HMR_5137 [cytosol] + 3.4294e-06 prot_P07814 [extracellular] → AMP [cytosol] + L-glutamyl-tRNA(glu) [cytosol] + PPi [cytosol]. (No2), encoded by EPRS1.
- ATP [cytosol] + glycine [cytosol] + tRNA(gly) [cytosol] + 1.6693e-05 prot_P41250 [extracellular] → AMP [cytosol] + glycyl-tRNA(gly) [cytosol] + PPi [cytosol]. (No1), encoded by GARS1.
- ATP + histidine + tRNA(his) → pmet_HMR_5139 in the cytosol. (arm), encoded by HARS2 or HARS1.
- pmet_HMR_5139 [cytosol] + 6.9444e-06 prot_P49590 [extracellular] → AMP [cytosol] + L-histidyl-tRNA(his) [cytosol] + PPi [cytosol]. (No1), encoded by HARS2.
- pmet_HMR_5139 [cytosol] + 6.9444e-06 prot_P12081 [extracellular] → AMP [cytosol] + L-histidyl-tRNA(his) [cytosol] + PPi [cytosol]. (No2), encoded by HARS1.
- ATP + isoleucine + tRNA(ile) → pmet_HMR_5140 in the cytosol. (arm), encoded by IARS2 or IARS1.
- pmet_HMR_5140 [cytosol] + 2.6709e-06 prot_Q9NSE4 [extracellular] → AMP [cytosol] + L-isoleucyl-tRNA(ile) [cytosol] + PPi [cytosol]. (No1), encoded by IARS2.
- pmet_HMR_5140 [cytosol] + 2.6709e-06 prot_P41252 [extracellular] → AMP [cytosol] + L-isoleucyl-tRNA(ile) [cytosol] + PPi [cytosol]. (No2), encoded by IARS1.
- ATP + leucine + tRNA(leu) → pmet_HMR_5141 in the cytosol. (arm), encoded by LARS2 or LARS1.
- pmet_HMR_5141 [cytosol] + 0.00034722 prot_Q15031 [extracellular] → AMP [cytosol] + L-leucyl-tRNA(leu) [cytosol] + PPi [cytosol]. (No1), encoded by LARS2.
- pmet_HMR_5141 [cytosol] + 0.00034722 prot_Q9P2J5 [extracellular] → AMP [cytosol] + L-leucyl-tRNA(leu) [cytosol] + PPi [cytosol]. (No2), encoded by LARS1.
- ATP [cytosol] + lysine [cytosol] + tRNA(lys) [cytosol] + 6.4901e-06 prot_Q15046 [extracellular] → AMP [cytosol] + L-lysyl-tRNA(lys) [cytosol] + PPi [cytosol]. (No1), encoded by KARS1.
- ATP + methionine + tRNA(met) → pmet_HMR_5143 in the cytosol. (arm), encoded by MARS1 or MARS2.
- pmet_HMR_5143 [cytosol] + 0.0084175 prot_P56192 [extracellular] → AMP [cytosol] + L-methionyl-tRNA(met) [cytosol] + PPi [cytosol]. (No1), encoded by MARS1.
- pmet_HMR_5143 [cytosol] + 0.0084175 prot_Q96GW9 [extracellular] → AMP [cytosol] + L-methionyl-tRNA(met) [cytosol] + PPi [cytosol]. (No2), encoded by MARS2.
- ATP + phenylalanine + tRNA(phe) → pmet_HMR_5145 in the cytosol. (arm), encoded by FARSB or FARS2 or FARSA.
- pmet_HMR_5145 [cytosol] + 9.5785e-05 prot_Q9NSD9 [extracellular] → AMP [cytosol] + L-phenylalanyl-tRNA(phe) [cytosol] + PPi [cytosol]. (No1), encoded by FARSB.
- pmet_HMR_5145 [cytosol] + 9.5785e-05 prot_O95363 [extracellular] → AMP [cytosol] + L-phenylalanyl-tRNA(phe) [cytosol] + PPi [cytosol]. (No2), encoded by FARS2.
- pmet_HMR_5145 [cytosol] + 9.5785e-05 prot_Q9Y285 [extracellular] → AMP [cytosol] + L-phenylalanyl-tRNA(phe) [cytosol] + PPi [cytosol]. (No3), encoded by FARSA.
- ATP + proline + tRNA(pro) → pmet_HMR_5146 in the cytosol. (arm), encoded by EPRS1 or PARS2.
- 3.4294e-06 prot_P07814 [extracellular] + pmet_HMR_5146 [cytosol] → AMP [cytosol] + L-prolyl-tRNA(pro) [cytosol] + PPi [cytosol]. (No1), encoded by EPRS1.
- pmet_HMR_5146 [cytosol] + 3.4294e-06 prot_Q7L3T8 [extracellular] → AMP [cytosol] + L-prolyl-tRNA(pro) [cytosol] + PPi [cytosol]. (No2), encoded by PARS2.
- ATP + serine + tRNA(ser) → pmet_HMR_5147 in the cytosol. (arm), encoded by SARS1 or SARS2.
- pmet_HMR_5147 [cytosol] + 7.1225e-05 prot_P49591 [extracellular] → AMP [cytosol] + L-seryl-tRNA(ser) [cytosol] + PPi [cytosol]. (No1), encoded by SARS1.
- pmet_HMR_5147 [cytosol] + 7.1225e-05 prot_Q9NP81 [extracellular] → AMP [cytosol] + L-seryl-tRNA(ser) [cytosol] + PPi [cytosol]. (No2), encoded by SARS2.
- ATP + threonine + tRNA(thr) → pmet_HMR_5148 in the cytosol. (arm), encoded by TARS1 or TARS2 or TARS3.
- pmet_HMR_5148 [cytosol] + 3.0864e-06 prot_P26639 [extracellular] → AMP [cytosol] + L-threonyl-tRNA(thr) [cytosol] + PPi [cytosol]. (No1), encoded by TARS1.
- pmet_HMR_5148 [cytosol] + 3.0864e-06 prot_Q9BW92 [extracellular] → AMP [cytosol] + L-threonyl-tRNA(thr) [cytosol] + PPi [cytosol]. (No2), encoded by TARS2.
- pmet_HMR_5148 [cytosol] + 3.0864e-06 prot_A2RTX5 [extracellular] → AMP [cytosol] + L-threonyl-tRNA(thr) [cytosol] + PPi [cytosol]. (No3), encoded by TARS3.
- ATP + tRNA(trp) + tryptophan → pmet_HMR_5149 in the cytosol. (arm), encoded by WARS2 or WARS1.
- pmet_HMR_5149 [cytosol] + 0.00019841 prot_Q9UGM6 [extracellular] → AMP [cytosol] + L-tryptophanyl-tRNA(trp) [cytosol] + PPi [cytosol]. (No1), encoded by WARS2.
- pmet_HMR_5149 [cytosol] + 0.00019841 prot_P23381 [extracellular] → AMP [cytosol] + L-tryptophanyl-tRNA(trp) [cytosol] + PPi [cytosol]. (No2), encoded by WARS1.
- ATP + tRNA(val) + valine → pmet_HMR_5150 in the cytosol. (arm), encoded by VARS2 or VARS1.
- pmet_HMR_5150 [cytosol] + 5.5556e-06 prot_Q5ST30 [extracellular] → AMP [cytosol] + L-valyl-tRNA(val) [cytosol] + PPi [cytosol]. (No1), encoded by VARS2.
- pmet_HMR_5150 [cytosol] + 5.5556e-06 prot_P26640 [extracellular] → AMP [cytosol] + L-valyl-tRNA(val) [cytosol] + PPi [cytosol]. (No2), encoded by VARS1.

Genes: YARS1, YARS2, AARS1, AARS2, RARS1, RARS2, NARS1, NARS2, DARS1, DARS2, CARS1, CARS2, QARS1, EARS2, EPRS1, GARS1, HARS2, HARS1, IARS2, IARS1, LARS2, LARS1, KARS1, MARS1, MARS2, FARSB, FARS2, FARSA, PARS2, SARS1, SARS2, TARS1, TARS2, TARS3, WARS2, WARS1, VARS2, VARS1

Subsystem: Aminoacyl-tRNA biosynthesis